AGORA2 Lactobacillus paracasei subsp paracasei 8700 2: Glycine, serine, alanine, and threonine metabolism
Organism: Lactobacillus paracasei subsp paracasei 8700 2
14 reactions and 11 genes.
Reactions are grouped by the subsystem they have in other AGORA2 strains.

1. L-2-amino-3-oxobutanoate decarboxylation (spontaneous), EC 1.1.1.381
   L-2-amino-3-oxobutanoic acid + H+ -> ammonioacetone + CO2  (cytoplasm)
   MetaNetX MNXR68366

2. aspartate kinase, irreversible
   L-aspartate + ATP -> 4-Phospho-L-aspartate + ADP  (cytoplasm)
   Genes: 537973.8.1236.peg or 537973.8.2159.peg

3. aspartate-semialdehyde dehydrogenase, EC 1.2.1.11
   L-Aspartate 4-semialdehyde + NADP+ + phosphate <-> 4-Phospho-L-aspartate + H+ + NADPH  (cytoplasm)
   Genes: 537973.8.1238_2.peg
   MetaNetX MNXR832

4. glycine cleavage complex, EC 2.1.2.10
   S-Aminomethyldihydrolipoylprotein + 5,6,7,8-Tetrahydrofolate -> Dihydrolipolprotein + 5,10-Methylenetetrahydrofolate + Ammonium  (cytoplasm)
   Genes: 537973.8.peg.322
   MetaNetX MNXR82977

5. glycine-cleavage complex, EC 1.8.1.4
   Dihydrolipolprotein + NAD+ -> H+ + Lipoylprotein + NADH  (cytoplasm)
   Genes: 537973.8.peg.322 or 537973.8.peg.322
   MetaNetX MNXR2572

6. Glycine Hydroxymethyltransferase, Reversible, EC 2.1.2.1
   L-serine + 5,6,7,8-Tetrahydrofolate <-> Glycine + H2O + 5,10-Methylenetetrahydrofolate  (cytoplasm)
   Genes: 537973.8.337.peg
   Rhea 15484; KEGG R00945; MetaNetX MNXR100142

7. glycerate dehydrogenase, EC 1.1.1.29
   H+ + 3-hydroxypyruvate + NADH <-> D-glycerate + NAD+  (cytoplasm)
   Genes: 537973.8.peg.1346
   MetaNetX MNXR2769

8. Glycerate dehydrogenase (NADP), EC 1.1.1.79, 1.1.1.81
   H+ + 3-hydroxypyruvate + NADPH <-> D-glycerate + NADP+  (cytoplasm)
   Genes: 537973.8.peg.1346
   MetaNetX MNXR3016

9. homoserine dehydrogenase (NADH), EC 1.1.1.3
   L-homoserine + NAD+ <-> L-Aspartate 4-semialdehyde + H+ + NADH  (cytoplasm)
   Genes: 537973.8.2158.peg
   MetaNetX MNXR3044

10. homoserine dehydrogenase (NADPH), EC 1.1.1.3
   L-homoserine + NADP+ <-> L-Aspartate 4-semialdehyde + H+ + NADPH  (cytoplasm)
   Genes: 537973.8.2158.peg
   MetaNetX MNXR3045

11. homoserine kinase, EC 2.7.1.39
   ATP + L-homoserine -> ADP + H+ + O-phosphonato-L-homoserine(2-)  (cytoplasm)
   Genes: 537973.8.2156_6.peg
   Rhea 13988; KEGG R01771; MetaNetX MNXR100737

12. Threonine Synthase, EC 4.2.3.1
   H2O + O-phosphonato-L-homoserine(2-) -> phosphate + L-threonine  (cytoplasm)
   Genes: 537973.8.2157.peg
   KEGG R01466; MetaNetX MNXR104846

13. L-Threonine Deaminase, EC 4.3.1.19
   L-threonine -> 2-Oxobutanoate + Ammonium  (cytoplasm)
   Genes: 537973.8.2181_2.peg
   KEGG R00996; MetaNetX MNXR104714

14. 3-Phospho-D-glycerateNAD+ 2-oxidoreductase, EC 1.1.1.95
   3-Phospho-D-glycerate + NAD+ <-> 3-phosphonatooxypyruvate(3-) + H+ + NADH  (cytoplasm)
   Genes: 537973.8.30.peg
   MetaNetX MNXR4184